A KEGG organism pathway
Organism: Paraburkholderia phytofirmans OLGA172 (Prokaryotes > Bacteria > Betaproteobacteria > Paraburkholderia)
The steps and any description are KEGG's general ones. This genome's genes are matched to them by orthology.

## Reactions
- Phosphoenolpyruvate <=> 3-Phosphonopyruvate (R00661, EC 5.4.2.9). Catalysed by phosphoenolpyruvate phosphomutase: AYM40_23410.
- 3-Phosphonopyruvate => Phosphonoacetaldehyde. 3-Phosphonopyruvate <=> Phosphonoacetaldehyde + CO2 (R04053, EC 4.1.1.82). Catalysed by phosphonopyruvate decarboxylase: AYM40_23415.
- Phosphonoacetaldehyde => Acetaldehyde. Phosphonoacetaldehyde + H2O <=> Acetaldehyde + Orthophosphate (R00747, EC 3.11.1.1). Catalysed by phosphonoacetaldehyde hydrolase: AYM40_09630.
- Phosphonoacetaldehyde => Phosphonoacetate. Phosphonoacetaldehyde + NAD+ + H2O <=> Phosphonoacetate + NADH + H+ (R04251, EC 1.2.1.-). Catalysed by phosphonoacetaldehyde dehydrogenase: AYM40_24090.
- Phosphonoacetate => Acetate. Phosphonoacetate + H2O <=> Acetate + Orthophosphate (R00318, EC 3.11.1.2). Catalysed by phosphonoacetate hydrolase: AYM40_24085.
- Methylphosphonate => alpha-D-Ribose 1-methylphosphonate 5-triphosphate. ATP + Methylphosphonate <=> alpha-D-Ribose 1-methylphosphonate 5-triphosphate + Adenine (R10185, EC 2.7.8.37). Catalysed by alpha-D-ribose 1-methylphosphonate 5-triphosphate synthase subunit PhnL: AYM40_31300; alpha-D-ribose 1-methylphosphonate 5-triphosphate synthase subunit PhnI: AYM40_31285; alpha-D-ribose 1-methylphosphonate 5-triphosphate synthase subunit PhnH: AYM40_31280; alpha-D-ribose 1-methylphosphonate 5-triphosphate synthase subunit PhnG: AYM40_31275.
- alpha-D-Ribose 1-methylphosphonate 5-triphosphate => alpha-D-Ribose 1-methylphosphonate 5-phosphate. alpha-D-Ribose 1-methylphosphonate 5-triphosphate + H2O <=> alpha-D-Ribose 1-methylphosphonate 5-phosphate + Diphosphate (R10186, EC 3.6.1.63). Catalysed by alpha-D-ribose 1-methylphosphonate 5-triphosphate diphosphatase: AYM40_31305.
- alpha-D-Ribose 1-methylphosphonate 5-phosphate => Methane + alpha-D-Ribose 1,2-cyclic phosphate 5-phosphate. alpha-D-Ribose 1-methylphosphonate 5-phosphate + S-Adenosyl-L-methionine + Reduced acceptor <=> alpha-D-Ribose 1,2-cyclic phosphate 5-phosphate + Methane + L-Methionine + 5'-Deoxyadenosine + Acceptor (R10204, EC 4.7.1.1). Catalysed by alpha-D-ribose 1-methylphosphonate 5-phosphate C-P lyase: AYM40_31290.
- 2-Aminoethylphosphonate => Phosphonoacetaldehyde. 2-Aminoethylphosphonate + Pyruvate <=> Phosphonoacetaldehyde + L-Alanine (R04152, EC 2.6.1.37). Catalysed by 2-aminoethylphosphonate-pyruvate transaminase: AYM40_09625, AYM40_23420, AYM40_24055.

The pathway described above: Phosphonate and phosphinate metabolism - Paraburkholderia phytofirmans OLGA172
KEGG pathway buz00440
Class: Metabolism > Metabolism of other amino acids
